One subsystem of SRR9275246.asm1 (Gibbons-Lab/2021_microbiome_course_data), a genome-scale metabolic model of an organism or community that the file does not name: 5 reactions and 4 genes.
The model file names no subsystems; reactions are grouped by the subsystem or pathway that their identifiers have in BiGG, VMH, KEGG or MetaCyc, so a group may be only a fragment of its pathway.

1. GALt2_3
   Beta D-Galactose [extracellular space] + H+ [extracellular space] => Beta D-Galactose [cytosol] + H+ [cytosol]

2. MALt3r
   H+ [extracellular space] + L-Malate [cytosol] => H+ [cytosol] + L-Malate [extracellular space]
   Genes: k141_9_13

3. D sorbitol transport in via proton symport
   H+ [extracellular space] + D-Sorbitol [extracellular space] => H+ [cytosol] + D-Sorbitol [cytosol]
   Genes: k141_24_101

4. XANt3
   Uracil [extracellular space] + Xanthine [extracellular space] => Uracil [cytosol] + Xanthine [cytosol]
   Genes: k141_19_107

5. Major Facilitator(MFS) TCDB:2.A.18.6.3
   L-Aspartate [extracellular space] + Sodium [extracellular space] => L-Aspartate [cytosol] + Sodium [cytosol]
   Genes: k141_6_42

Genes: k141_9_13, k141_24_101, k141_19_107, k141_6_42

Subsystem: Secondary transporters